Pathway: Arginine biosynthesis - Nocardioides sp. L-11A
KEGG pathway nocd00220
Organism: Nocardioides sp. L-11A (Prokaryotes > Bacteria > Actinomycetota > Nocardioides)
The steps and any description are KEGG's general ones. This genome's genes are matched to them by orthology.
Class: Metabolism > Amino acid metabolism

Ornithine biosynthesis, glutamate => ornithine (module M00028, complete in this genome):
Step 1: L-Glutamate => N-Acetyl-L-glutamate. Acetyl-CoA + L-Glutamate <=> CoA + N-Acetyl-L-glutamate (R00259, EC 2.3.1.1). Catalysed by glutamate N-acetyltransferase / amino-acid N-acetyltransferase: argJ (QJ852_14900); N-acetylglutamate synthase: QJ852_18755.
Step 2: N-Acetyl-L-glutamate => N-Acetyl-L-glutamate 5-phosphate. ATP + N-Acetyl-L-glutamate <=> ADP + N-Acetyl-L-glutamate 5-phosphate (R02649, EC 2.7.2.8). Catalysed by acetylglutamate kinase: argB (QJ852_14895).
Step 3: N-Acetyl-L-glutamate 5-phosphate => N-Acetyl-L-glutamate 5-semialdehyde. N-Acetyl-L-glutamate 5-semialdehyde + Orthophosphate + NADP+ <=> N-Acetyl-L-glutamate 5-phosphate + NADPH + H+ (R03443, EC 1.2.1.38). Catalysed by N-acetyl-gamma-glutamyl-phosphate reductase: argC (QJ852_14910).
Step 4: N-Acetyl-L-glutamate 5-semialdehyde => N-Acetylornithine. N-Acetylornithine + 2-Oxoglutarate <=> N-Acetyl-L-glutamate 5-semialdehyde + L-Glutamate (R02283, EC 2.6.1.11). Catalysed by acetylornithine/N-succinyldiaminopimelate aminotransferase: QJ852_14890.
Step 5: N-Acetylornithine => L-Ornithine. N-Acetylornithine + H2O <=> Acetate + L-Ornithine (R00669, EC 3.5.1.16). Catalysed by acetylornithine deacetylase: QJ852_03150, QJ852_03510, QJ852_04625, QJ852_13410. Alternatively: N-Acetylornithine + L-Glutamate <=> L-Ornithine + N-Acetyl-L-glutamate (R02282, EC 2.3.1.35). Catalysed by glutamate N-acetyltransferase / amino-acid N-acetyltransferase: argJ.

Arginine biosynthesis, ornithine => arginine (module M00844, complete in this genome):
Step 1: Carbamoyl phosphate + L-Ornithine => L-Citrulline. Carbamoyl phosphate + L-Ornithine <=> Orthophosphate + L-Citrulline (R01398, EC 2.1.3.3). Catalysed by ornithine carbamoyltransferase: argF (QJ852_14885), argF (QJ852_18300).
Step 2: L-Citrulline + L-Aspartate => N-(L-Arginino)succinate. ATP + L-Citrulline + L-Aspartate <=> AMP + Diphosphate + N-(L-Arginino)succinate (R01954, EC 6.3.4.5). Catalysed by argininosuccinate synthase: argG (QJ852_14875).
Step 3: N-(L-Arginino)succinate => L-Arginine + Fumarate. N-(L-Arginino)succinate <=> Fumarate + L-Arginine (R01086, EC 4.3.2.1). Catalysed by argininosuccinate lyase: argH (QJ852_14865).

Ornithine-ammonia cycle (module M00978, partly present):
Step 1: Ammonia => L-Glutamine. ATP + L-Glutamate + Ammonia <=> ADP + Orthophosphate + L-Glutamine (R00253, EC 6.3.1.2). Catalysed by glutamine synthetase: QJ852_11920, glnA (QJ852_12400), QJ852_17975, QJ852_26465, QJ852_26470.
Step 2: L-Glutamine => Carbamoyl phosphate. 2 ATP + L-Glutamine + HCO3- + H2O <=> 2 ADP + Orthophosphate + L-Glutamate + Carbamoyl phosphate (R00575, EC 6.3.5.5). Catalysed by carbamoyl-phosphate synthase large subunit: carB (QJ852_14650); carbamoyl-phosphate synthase small subunit: carA (QJ852_14655).
Step 3: Carbamoyl phosphate => L-Citrulline. Reaction R01398 (argF), as in step 1 of module M00844.
Step 4: L-Citrulline => N-(L-Arginino)succinate. Reaction R01954 (argG), as in step 2 of module M00844.
Step 5: N-(L-Arginino)succinate => L-Arginine. Reaction R01086 (argH), as in step 3 of module M00844.
Step 6: L-Arginine => CO2 + Ammonia. Reaction R13308. No gene is listed for this step.

Further reactions:
* N-Acetyl-L-citrulline => L-Citrulline. N-Acetyl-L-citrulline + H2O <=> Acetate + L-Citrulline (R09107, EC 3.5.1.16). Catalysed by acetylornithine deacetylase: QJ852_03150, QJ852_03510, QJ852_04625, QJ852_13410.
* L-Glutamate <=> Ammonia. L-Glutamate + NAD+ + H2O <=> 2-Oxoglutarate + Ammonia + NADH + H+ (R00243, EC 1.4.1.2, 1.4.1.3). Catalysed by glutamate dehydrogenase (NAD(P)+): QJ852_15625, QJ852_21650, QJ852_21895; glutamate dehydrogenase: QJ852_18565.
* Ammonia <=> Carbamoyl phosphate. ATP + Ammonia + HCO3- <=> ADP + Carbamoyl phosphate + H2O (R00150, EC 2.7.2.2). Catalysed by carbamate kinase: arcC (QJ852_07280), QJ852_18295.
* L-Glutamate <=> Ammonia. L-Glutamate + NADP+ + H2O <=> 2-Oxoglutarate + Ammonia + NADPH + H+ (R00248, EC 1.4.1.3, 1.4.1.4). Catalysed by glutamate dehydrogenase (NAD(P)+): QJ852_15625, QJ852_21650, QJ852_21895; glutamate dehydrogenase (NADP+): gdhA (QJ852_01430).
* L-Arginine <=> L-Citrulline. L-Arginine + H2O <=> L-Citrulline + Ammonia (R00552, EC 3.5.3.6). Catalysed by arginine deiminase: QJ852_12055, QJ852_18305.
* L-Glutamine => Ammonia. L-Glutamine + H2O <=> L-Glutamate + Ammonia (R00256, EC 3.5.1.2, 6.3.5.5). Catalysed by glutaminase: glsA (QJ852_26510); carbamoyl-phosphate synthase large subunit: carB; carbamoyl-phosphate synthase small subunit: carA; phosphoribosylformylglycinamidine synthase subunit PurQ / glutaminase: purQ (QJ852_04055).
* 2-Oxoglutarate => L-Glutamate. L-Alanine + 2-Oxoglutarate <=> Pyruvate + L-Glutamate (R00258, EC 2.6.1.2). Catalysed by alanine-synthesizing transaminase: QJ852_27190.
* 2-Oxoglutarate => L-Glutamate. L-Aspartate + 2-Oxoglutarate <=> Oxaloacetate + L-Glutamate (R00355, EC 2.6.1.1). Catalysed by aspartate aminotransferase: QJ852_21760.

Modules complete in this genome:
* Ornithine biosynthesis, glutamate => ornithine (M00028)
* Arginine biosynthesis, ornithine => arginine (M00844)
